Path2Models BMID000000141511: Ubiquinone and other terpenoid-quinone biosynthesis
Organism: Lactococcus lactis subsp. cremoris (strain MG1363)
13 reactions and 9 genes.
The model assigns no subsystems; reactions are grouped by the KEGG pathway of their KEGG reaction, so a group may be only a fragment of its pathway. Arrows are two-way because the pipeline did not curate directions.

1. 4-(2-carboxyphenyl)-4-oxobutanoyl-CoA dehydratase (cyclizing) (MNXR32993_i), EC 4.1.3.36
   H2O + 1,4-dihydroxy-2-naphthoyl-CoA(4-) ⇌ H(+) + 4-(2'-carboxyphenyl)-4-oxobutyryl-CoA  (intracellular)
   Genes: llmg_1831

2. O-Succinylbenzoate:CoA ligase (AMP-forming) (MNXR33936_i), EC 6.2.1.26
   diphosphate(3-) + AMP + 4-(2'-carboxyphenyl)-4-oxobutyryl-CoA ⇌ CoA + 2-succinatobenzoate + ATP  (intracellular)
   Genes: llmg_1832

3. (1R,6R)-6-hydroxy-2-succinylcyclohexa-2,4-diene-1-carboxylate hydrolyase (2-succinylbenzoate-forming) (MNXR4945_i), EC 4.2.1.113
   2-succinatobenzoate + H2O ⇌ (1R,6R)-2-(3-carboxylatopropanoyl)-6-hydroxycyclohexa-2,4-diene-1-carboxylate  (intracellular)
   Genes: llmg_1833

4. 2-succinyl-6-hydroxy-2,4-cyclohexadiene-1-carboxylate synthase (MNXR57288_i), EC 4.2.99.20
   (1R,6R)-2-(3-carboxylatopropanoyl)-6-hydroxycyclohexa-2,4-diene-1-carboxylate + pyruvate ⇌ 2-succinyl-5-enolpyruvyl-6-hydroxy-3-cyclohexene-1-carboxylate  (intracellular)
   Genes: llmg_1830

5. 2-succinyl-5-enolpyruvyl-6-hydroxy-3-cyclohexene-1-carboxylate synthase (MNXR57284_i), EC 2.2.1.9
   H(+) + 2-oxoglutarate + isochorismate(2-) ⇌ CO(2) + 2-succinyl-5-enolpyruvyl-6-hydroxy-3-cyclohexene-1-carboxylate  (intracellular)
   Genes: llmg_1829

6. all-trans-polyprenyl diphosphate:1,4-dihydroxy-2-naphthoate polyprenyltransferase (MNXR59899_i), EC 2.5.1.74
   1,4-dihydroxy-2-naphthoate + all-trans-Octaprenyl diphosphate ⇌ diphosphate(3-) + CO(2) + 2-Demethylmenaquinone  (intracellular)
   Genes: llmg_0197

7. S-adenosyl-L-methione:demethylmenaquinone methyltransferase (MNXR59755_i), EC 2.1.1.163
   H(+) + S-adenosyl-L-homocysteine + Menaquinone ⇌ S-adenosyl-L-methionine + 2-Demethylmenaquinone  (intracellular)
   Genes: llmg_0753

8. R06859 (MNXR60302_i), EC 2.1.1.163
   H(+) + Phylloquinone + S-adenosyl-L-homocysteine ⇌ S-adenosyl-L-methionine + demethylphylloquinone  (intracellular)
   Genes: llmg_0753

9. R06858 (MNXR60301_i), EC 2.5.1.-
   1,4-dihydroxy-2-naphthoate + Phytyl diphosphate ⇌ diphosphate(3-) + CO(2) + demethylphylloquinone  (intracellular)
   Genes: llmg_0197

10. R08774 (MNXR60917_i), EC 2.1.1.201
   S-adenosyl-L-homocysteine + 2-Polyprenyl-3-methyl-6-methoxy-1,4-benzoquinone ⇌ S-adenosyl-L-methionine + 2-Polyprenyl-6-methoxy-1,4-benzoquinone  (intracellular)
   Genes: llmg_0753

11. methyltransferase (MNXR56039_i), EC 2.1.1.163, 2.1.1.201
   H(+) + S-adenosyl-L-homocysteine + 2-Octaprenyl-3-methyl-6-methoxy-1,4-benzoquinone ⇌ S-adenosyl-L-methionine + 6-methoxy-2-octaprenyl-1,4-benzoquinone  (intracellular)
   Genes: llmg_0753

12. chorismate hydroxymutase (MNXR3070_i), EC 5.4.4.2, 5.4.99.6
   chorismate(2-) ⇌ isochorismate(2-)  (intracellular)
   Genes: llmg_1828

13. L-tyrosine:2-oxoglutarate aminotransferase (MNXR32524_i), EC 2.6.1.1, 2.6.1.5, 2.6.1.57, 2.6.1.9
   2-oxoglutarate + L-tyrosine zwitterion ⇌ 3-(4-hydroxyphenyl)pyruvate + L-glutamate  (intracellular)
   Genes: llmg_1298

Genes: llmg_1830, llmg_1831, llmg_1832, llmg_1833, llmg_1829, llmg_1828, llmg_0753, llmg_0197, llmg_1298